Campylobacter jejuni subsp. jejuni 84-25 SEED model (ModelSEED/ProjectNotebooks): Pyruvate metabolism I: anaplerotic reactions, PEP
Organism: Campylobacter jejuni subsp. jejuni
4 reactions and 5 genes.

reaction | equation | compartment | EC | gene rule | PMID
(S)-Malate:NADP+ oxidoreductase(oxaloacetate-decarboxylating) | NADP + L-Malate -> NADPH + CO2 + Pyruvate | cytosol | 1.1.1.38 | peg.1057 | -
ATP:pyruvate O2-phosphotransferase | ATP + Pyruvate <-> ADP + Phosphoenolpyruvate | cytosol | 2.7.1.40 | peg.170 | -
Pyruvate:carbon-dioxide ligase (ADP-forming) | ATP + Pyruvate + H2CO3 <-> ADP + Phosphate + Oxaloacetate + H+ | cytosol | 6.4.1.1 | peg.1357 or peg.820 | -
ATP:oxaloacetate carboxy-lyase (transphosphorylating) | ATP + Oxaloacetate + H+ -> ADP + CO2 + Phosphoenolpyruvate | cytosol | 4.1.1.49 | peg.821 | -